Model Exported from COBRA Toolbox (emilpaulitz/PCM): lipid remodeling, cold stress (part 3 of 3)
Organism: an organism or community that the file does not name
304 reactions and 2 genes.

207. phytyl ester synthase, EC 2.3.1.-
   [FA0705] CoA 16:2(7Z,10Z) [(7Z,10Z)-Hexadecadienoyl-CoA] [chloroplastMembrane] + [GL0201] DG(18:2(9Z,12Z)_18:3(9Z,12Z,15Z)) [chloroplastMembrane] -> CoA [chloroplast] + [GL0301] TG(16:2(7Z,10Z)_18:2(9Z,12Z)_18:3(9Z,12Z,15Z)) [plastoglobuli]
   Genes: ATws_4_1G50340

208. phytyl ester synthase, EC 2.3.1.-
   [FA0705] CoA 16:2(7Z,10Z) [(7Z,10Z)-Hexadecadienoyl-CoA] [chloroplastMembrane] + [GL0201] DG(18:2(9Z,12Z)_18:3(9Z,12Z,15Z)) [chloroplastMembrane] -> CoA [chloroplast] + [GL0301] TG(16:2(7Z,10Z)_18:2(9Z,12Z)_18:3(9Z,12Z,15Z)) [plastoglobuli]
   Genes: ATws_4_3G35650

209. phytyl ester synthase, EC 2.3.1.-
   [FA0705] CoA 16:2(7Z,10Z) [(7Z,10Z)-Hexadecadienoyl-CoA] [chloroplastMembrane] + [GL0201] DG(18:3(9Z,12Z,15Z)/18:3(9Z,12Z,15Z)) [chloroplastMembrane] -> CoA [chloroplast] + [GL0301] TG(16:2(7Z,10Z)_18:3(9Z,12Z,15Z)_18:3(9Z,12Z,15Z)) [plastoglobuli]
   Genes: ATws_4_1G50340

210. phytyl ester synthase, EC 2.3.1.-
   [FA0705] CoA 16:2(7Z,10Z) [(7Z,10Z)-Hexadecadienoyl-CoA] [chloroplastMembrane] + [GL0201] DG(18:3(9Z,12Z,15Z)/18:3(9Z,12Z,15Z)) [chloroplastMembrane] -> CoA [chloroplast] + [GL0301] TG(16:2(7Z,10Z)_18:3(9Z,12Z,15Z)_18:3(9Z,12Z,15Z)) [plastoglobuli]
   Genes: ATws_4_3G35650

211. phytyl ester synthase, EC 2.3.1.-
   [FA0705] CoA 16:3(7Z,10Z,13Z) [(7Z,10Z,13Z)-Hexadecatrienoyl-CoA] [chloroplastMembrane] + [GL0201] DG(16:0/16:0) [chloroplastMembrane] -> CoA [chloroplast] + [GL0301] TG(16:0/16:0/16:3(7Z,10Z,13Z)) [plastoglobuli]
   Genes: ATws_4_1G50340

212. phytyl ester synthase, EC 2.3.1.-
   [FA0705] CoA 16:3(7Z,10Z,13Z) [(7Z,10Z,13Z)-Hexadecatrienoyl-CoA] [chloroplastMembrane] + [GL0201] DG(16:0/16:0) [chloroplastMembrane] -> CoA [chloroplast] + [GL0301] TG(16:0/16:0/16:3(7Z,10Z,13Z)) [plastoglobuli]
   Genes: ATws_4_3G35650

213. phytyl ester synthase, EC 2.3.1.-
   [FA0705] CoA 16:3(7Z,10Z,13Z) [(7Z,10Z,13Z)-Hexadecatrienoyl-CoA] [chloroplastMembrane] + [GL0201] DG(16:1(7Z)_16:0) [chloroplastMembrane] -> CoA [chloroplast] + [GL0301] TG(16:1(7Z)/16:0/16:3(7Z,10Z,13Z)) [plastoglobuli]
   Genes: ATws_4_1G50340

214. phytyl ester synthase, EC 2.3.1.-
   [FA0705] CoA 16:3(7Z,10Z,13Z) [(7Z,10Z,13Z)-Hexadecatrienoyl-CoA] [chloroplastMembrane] + [GL0201] DG(16:1(7Z)_16:0) [chloroplastMembrane] -> CoA [chloroplast] + [GL0301] TG(16:1(7Z)/16:0/16:3(7Z,10Z,13Z)) [plastoglobuli]
   Genes: ATws_4_3G35650

215. phytyl ester synthase, EC 2.3.1.-
   [FA0706] 16:0-acp [Hexadecanoyl-[acyl-carrier-protein]] [chloroplast] + [GL0201] DG(16:2(7Z,10Z)/16:2(7Z,10Z)) [chloroplastMembrane] -> holo-[acyl-carrier-protein] [chloroplast] + [GL0301] TG(16:2(7Z,10Z)/16:2(7Z,10Z)/16:0) [plastoglobuli]
   Genes: ATws_4_1G50340

216. phytyl ester synthase, EC 2.3.1.-
   [FA0706] 16:0-acp [Hexadecanoyl-[acyl-carrier-protein]] [chloroplast] + [GL0201] DG(16:2(7Z,10Z)/16:2(7Z,10Z)) [chloroplastMembrane] -> holo-[acyl-carrier-protein] [chloroplast] + [GL0301] TG(16:2(7Z,10Z)/16:2(7Z,10Z)/16:0) [plastoglobuli]
   Genes: ATws_4_3G35650

217. phytyl ester synthase, EC 2.3.1.-
   [FA0705] CoA 16:3(7Z,10Z,13Z) [(7Z,10Z,13Z)-Hexadecatrienoyl-CoA] [chloroplastMembrane] + [GL0201] DG(16:1(7Z)/16:1(7Z)) [chloroplastMembrane] -> CoA [chloroplast] + [GL0301] TG(16:1(7Z)/16:1(7Z)/16:3(7Z,10Z,13Z)) [plastoglobuli]
   Genes: ATws_4_1G50340

218. phytyl ester synthase, EC 2.3.1.-
   [FA0705] CoA 16:3(7Z,10Z,13Z) [(7Z,10Z,13Z)-Hexadecatrienoyl-CoA] [chloroplastMembrane] + [GL0201] DG(16:1(7Z)/16:1(7Z)) [chloroplastMembrane] -> CoA [chloroplast] + [GL0301] TG(16:1(7Z)/16:1(7Z)/16:3(7Z,10Z,13Z)) [plastoglobuli]
   Genes: ATws_4_3G35650

219. phytyl ester synthase, EC 2.3.1.-
   [FA0705] CoA 16:3(7Z,10Z,13Z) [(7Z,10Z,13Z)-Hexadecatrienoyl-CoA] [chloroplastMembrane] + [GL0201] DG(16:1(7Z)_16:2(7Z,10Z)) [chloroplastMembrane] -> CoA [chloroplast] + [GL0301] TG(16:1(7Z)_16:2(7Z,10Z)_16:3(7Z,10Z,13Z)) [plastoglobuli]
   Genes: ATws_4_1G50340

220. phytyl ester synthase, EC 2.3.1.-
   [FA0705] CoA 16:3(7Z,10Z,13Z) [(7Z,10Z,13Z)-Hexadecatrienoyl-CoA] [chloroplastMembrane] + [GL0201] DG(16:1(7Z)_16:2(7Z,10Z)) [chloroplastMembrane] -> CoA [chloroplast] + [GL0301] TG(16:1(7Z)_16:2(7Z,10Z)_16:3(7Z,10Z,13Z)) [plastoglobuli]
   Genes: ATws_4_3G35650

221. phytyl ester synthase, EC 2.3.1.-
   [FA0705] CoA 16:3(7Z,10Z,13Z) [(7Z,10Z,13Z)-Hexadecatrienoyl-CoA] [chloroplastMembrane] + [GL0201] DG(16:2(7Z,10Z)/16:2(7Z,10Z)) [chloroplastMembrane] -> CoA [chloroplast] + [GL0301] TG(16:2(7Z,10Z)_16:2(7Z,10Z)_16:3(7Z,10Z,13Z)) [plastoglobuli]
   Genes: ATws_4_1G50340

222. phytyl ester synthase, EC 2.3.1.-
   [FA0705] CoA 16:3(7Z,10Z,13Z) [(7Z,10Z,13Z)-Hexadecatrienoyl-CoA] [chloroplastMembrane] + [GL0201] DG(16:2(7Z,10Z)/16:2(7Z,10Z)) [chloroplastMembrane] -> CoA [chloroplast] + [GL0301] TG(16:2(7Z,10Z)_16:2(7Z,10Z)_16:3(7Z,10Z,13Z)) [plastoglobuli]
   Genes: ATws_4_3G35650

223. phytyl ester synthase, EC 2.3.1.-
   [FA0705] CoA 16:3(7Z,10Z,13Z) [(7Z,10Z,13Z)-Hexadecatrienoyl-CoA] [chloroplastMembrane] + [GL0201] DG(16:2(7Z,10Z)/16:3(7Z,10Z,13Z)) [chloroplastMembrane] -> CoA [chloroplast] + [GL0301] TG(16:2(7Z,10Z)/16:3(7Z,10Z,13Z)/16:3(7Z,10Z,13Z)) [plastoglobuli]
   Genes: ATws_4_1G50340

224. phytyl ester synthase, EC 2.3.1.-
   [FA0705] CoA 16:3(7Z,10Z,13Z) [(7Z,10Z,13Z)-Hexadecatrienoyl-CoA] [chloroplastMembrane] + [GL0201] DG(16:2(7Z,10Z)/16:3(7Z,10Z,13Z)) [chloroplastMembrane] -> CoA [chloroplast] + [GL0301] TG(16:2(7Z,10Z)/16:3(7Z,10Z,13Z)/16:3(7Z,10Z,13Z)) [plastoglobuli]
   Genes: ATws_4_3G35650

225. phytyl ester synthase, EC 2.3.1.-
   [FA0705] CoA 16:3(7Z,10Z,13Z) [(7Z,10Z,13Z)-Hexadecatrienoyl-CoA] [chloroplastMembrane] + [GL0201] DG(18:1(9Z)/16:0), prokaryotic [chloroplastMembrane] -> CoA [chloroplast] + [GL0301] TG(18:1(9Z)/16:0/16:3(7Z,10Z,13Z)) [plastoglobuli]
   Genes: ATws_4_1G50340

226. phytyl ester synthase, EC 2.3.1.-
   [FA0705] CoA 16:3(7Z,10Z,13Z) [(7Z,10Z,13Z)-Hexadecatrienoyl-CoA] [chloroplastMembrane] + [GL0201] DG(18:1(9Z)/16:0), prokaryotic [chloroplastMembrane] -> CoA [chloroplast] + [GL0301] TG(18:1(9Z)/16:0/16:3(7Z,10Z,13Z)) [plastoglobuli]
   Genes: ATws_4_3G35650

227. phytyl ester synthase, EC 2.3.1.-
   [FA0705] CoA 16:3(7Z,10Z,13Z) [(7Z,10Z,13Z)-Hexadecatrienoyl-CoA] [chloroplastMembrane] + [GL0201] DG(18:1(9Z)/16:1(7Z)), prokaryotic [chloroplastMembrane] -> CoA [chloroplast] + [GL0301] TG(18:1(9Z)/16:1(7Z)/16:3(7Z,10Z,13Z)) [plastoglobuli]
   Genes: ATws_4_1G50340

228. phytyl ester synthase, EC 2.3.1.-
   [FA0705] CoA 16:3(7Z,10Z,13Z) [(7Z,10Z,13Z)-Hexadecatrienoyl-CoA] [chloroplastMembrane] + [GL0201] DG(18:1(9Z)/16:1(7Z)), prokaryotic [chloroplastMembrane] -> CoA [chloroplast] + [GL0301] TG(18:1(9Z)/16:1(7Z)/16:3(7Z,10Z,13Z)) [plastoglobuli]
   Genes: ATws_4_3G35650

229. phytyl ester synthase, EC 2.3.1.-
   [FA0705] CoA 16:3(7Z,10Z,13Z) [(7Z,10Z,13Z)-Hexadecatrienoyl-CoA] [chloroplastMembrane] + [GL0201] DG(16:0/18:3(9Z,12Z,15Z)), eukaryotic [chloroplastMembrane] -> CoA [chloroplast] + [GL0301] TG(16:0_16:3(7Z,10Z,13Z)_18:3(9Z,12Z,15Z)) [plastoglobuli]
   Genes: ATws_4_1G50340

230. phytyl ester synthase, EC 2.3.1.-
   [FA0705] CoA 16:3(7Z,10Z,13Z) [(7Z,10Z,13Z)-Hexadecatrienoyl-CoA] [chloroplastMembrane] + [GL0201] DG(16:0/18:3(9Z,12Z,15Z)), eukaryotic [chloroplastMembrane] -> CoA [chloroplast] + [GL0301] TG(16:0_16:3(7Z,10Z,13Z)_18:3(9Z,12Z,15Z)) [plastoglobuli]
   Genes: ATws_4_3G35650

231. phytyl ester synthase, EC 2.3.1.-
   [FA0705] CoA 16:3(7Z,10Z,13Z) [(7Z,10Z,13Z)-Hexadecatrienoyl-CoA] [chloroplastMembrane] + [GL0201] DG(18:1(9Z)/16:2(7Z,10Z)), prokaryotic [chloroplastMembrane] -> CoA [chloroplast] + [GL0301] TG(16:2(7Z,10Z)_16:3(7Z,10Z,13Z)_18:1(9Z)) [plastoglobuli]
   Genes: ATws_4_1G50340

232. phytyl ester synthase, EC 2.3.1.-
   [FA0705] CoA 16:3(7Z,10Z,13Z) [(7Z,10Z,13Z)-Hexadecatrienoyl-CoA] [chloroplastMembrane] + [GL0201] DG(18:1(9Z)/16:2(7Z,10Z)), prokaryotic [chloroplastMembrane] -> CoA [chloroplast] + [GL0301] TG(16:2(7Z,10Z)_16:3(7Z,10Z,13Z)_18:1(9Z)) [plastoglobuli]
   Genes: ATws_4_3G35650

233. phytyl ester synthase, EC 2.3.1.-
   [FA0705] CoA 16:3(7Z,10Z,13Z) [(7Z,10Z,13Z)-Hexadecatrienoyl-CoA] [chloroplastMembrane] + [GL0201] DG(18:2(9Z,12Z)/16:1(7Z)), prokaryotic [chloroplastMembrane] -> CoA [chloroplast] + [GL0301] TG(16:1(7Z)_16:3(7Z,10Z,13Z)_18:2(9Z,12Z)) [plastoglobuli]
   Genes: ATws_4_1G50340

234. phytyl ester synthase, EC 2.3.1.-
   [FA0705] CoA 16:3(7Z,10Z,13Z) [(7Z,10Z,13Z)-Hexadecatrienoyl-CoA] [chloroplastMembrane] + [GL0201] DG(18:2(9Z,12Z)/16:1(7Z)), prokaryotic [chloroplastMembrane] -> CoA [chloroplast] + [GL0301] TG(16:1(7Z)_16:3(7Z,10Z,13Z)_18:2(9Z,12Z)) [plastoglobuli]
   Genes: ATws_4_3G35650

235. phytyl ester synthase, EC 2.3.1.-
   [FA0705] CoA 16:3(7Z,10Z,13Z) [(7Z,10Z,13Z)-Hexadecatrienoyl-CoA] [chloroplastMembrane] + [GL0201] DG(18:2(9Z,12Z)/16:2(7Z,10Z)), prokaryotic [chloroplastMembrane] -> CoA [chloroplast] + [GL0301] TG(16:2(7Z,10Z)_16:3(7Z,10Z,13Z)_18:2(9Z,12Z)) [plastoglobuli]
   Genes: ATws_4_1G50340

236. phytyl ester synthase, EC 2.3.1.-
   [FA0705] CoA 16:3(7Z,10Z,13Z) [(7Z,10Z,13Z)-Hexadecatrienoyl-CoA] [chloroplastMembrane] + [GL0201] DG(18:2(9Z,12Z)/16:2(7Z,10Z)), prokaryotic [chloroplastMembrane] -> CoA [chloroplast] + [GL0301] TG(16:2(7Z,10Z)_16:3(7Z,10Z,13Z)_18:2(9Z,12Z)) [plastoglobuli]
   Genes: ATws_4_3G35650

237. phytyl ester synthase, EC 2.3.1.-
   [FA0706] 16:0-acp [Hexadecanoyl-[acyl-carrier-protein]] [chloroplast] + [GL0201] DG(16:2(7Z,10Z)/16:3(7Z,10Z,13Z)) [chloroplastMembrane] -> holo-[acyl-carrier-protein] [chloroplast] + [GL0301] TG(16:2(7Z,10Z)/16:3(7Z,10Z,13Z)/16:0) [plastoglobuli]
   Genes: ATws_4_1G50340

238. phytyl ester synthase, EC 2.3.1.-
   [FA0706] 16:0-acp [Hexadecanoyl-[acyl-carrier-protein]] [chloroplast] + [GL0201] DG(16:2(7Z,10Z)/16:3(7Z,10Z,13Z)) [chloroplastMembrane] -> holo-[acyl-carrier-protein] [chloroplast] + [GL0301] TG(16:2(7Z,10Z)/16:3(7Z,10Z,13Z)/16:0) [plastoglobuli]
   Genes: ATws_4_3G35650

239. phytyl ester synthase, EC 2.3.1.-
   [FA0705] CoA 16:3(7Z,10Z,13Z) [(7Z,10Z,13Z)-Hexadecatrienoyl-CoA] [chloroplastMembrane] + [GL0201] DG(18:2(9Z,12Z)/16:3(7Z,10Z,13Z)), prokaryotic [chloroplastMembrane] -> CoA [chloroplast] + [GL0301] TG(18:2(9Z,12Z)/16:3(7Z,10Z,13Z)/16:3(7Z,10Z,13Z)) [plastoglobuli]
   Genes: ATws_4_1G50340

240. phytyl ester synthase, EC 2.3.1.-
   [FA0705] CoA 16:3(7Z,10Z,13Z) [(7Z,10Z,13Z)-Hexadecatrienoyl-CoA] [chloroplastMembrane] + [GL0201] DG(18:2(9Z,12Z)/16:3(7Z,10Z,13Z)), prokaryotic [chloroplastMembrane] -> CoA [chloroplast] + [GL0301] TG(18:2(9Z,12Z)/16:3(7Z,10Z,13Z)/16:3(7Z,10Z,13Z)) [plastoglobuli]
   Genes: ATws_4_3G35650

241. phytyl ester synthase, EC 2.3.1.-
   [FA0705] CoA 16:3(7Z,10Z,13Z) [(7Z,10Z,13Z)-Hexadecatrienoyl-CoA] [chloroplastMembrane] + [GL0201] DG(18:3(9Z,12Z,15Z)/16:2(7Z,10Z)), prokaryotic [chloroplastMembrane] -> CoA [chloroplast] + [GL0301] TG(16:2(7Z,10Z)_16:3(7Z,10Z,13Z)_18:3(9Z,12Z,15Z)) [plastoglobuli]
   Genes: ATws_4_1G50340

242. phytyl ester synthase, EC 2.3.1.-
   [FA0705] CoA 16:3(7Z,10Z,13Z) [(7Z,10Z,13Z)-Hexadecatrienoyl-CoA] [chloroplastMembrane] + [GL0201] DG(18:3(9Z,12Z,15Z)/16:2(7Z,10Z)), prokaryotic [chloroplastMembrane] -> CoA [chloroplast] + [GL0301] TG(16:2(7Z,10Z)_16:3(7Z,10Z,13Z)_18:3(9Z,12Z,15Z)) [plastoglobuli]
   Genes: ATws_4_3G35650

243. phytyl ester synthase, EC 2.3.1.-
   [FA0705] CoA 16:3(7Z,10Z,13Z) [(7Z,10Z,13Z)-Hexadecatrienoyl-CoA] [chloroplastMembrane] + [GL0201] DG(18:3(9Z,12Z,15Z)/16:3(7Z,10Z,13Z)), prokaryotic [chloroplastMembrane] -> CoA [chloroplast] + [GL0301] TG(18:3(9Z,12Z,15Z)/16:3(7Z,10Z,13Z)/16:3(7Z,10Z,13Z)) [plastoglobuli]
   Genes: ATws_4_1G50340

244. phytyl ester synthase, EC 2.3.1.-
   [FA0705] CoA 16:3(7Z,10Z,13Z) [(7Z,10Z,13Z)-Hexadecatrienoyl-CoA] [chloroplastMembrane] + [GL0201] DG(18:3(9Z,12Z,15Z)/16:3(7Z,10Z,13Z)), prokaryotic [chloroplastMembrane] -> CoA [chloroplast] + [GL0301] TG(18:3(9Z,12Z,15Z)/16:3(7Z,10Z,13Z)/16:3(7Z,10Z,13Z)) [plastoglobuli]
   Genes: ATws_4_3G35650

245. phytyl ester synthase, EC 2.3.1.-
   [FA0705] CoA 16:3(7Z,10Z,13Z) [(7Z,10Z,13Z)-Hexadecatrienoyl-CoA] [chloroplastMembrane] + [GL0201] DG(18:1(9Z)_18:2(9Z,12Z)) [chloroplastMembrane] -> CoA [chloroplast] + [GL0301] TG(16:3(7Z,10Z,13Z)_18:1(9Z)_18:2(9Z,12Z)) [plastoglobuli]
   Genes: ATws_4_1G50340

246. phytyl ester synthase, EC 2.3.1.-
   [FA0705] CoA 16:3(7Z,10Z,13Z) [(7Z,10Z,13Z)-Hexadecatrienoyl-CoA] [chloroplastMembrane] + [GL0201] DG(18:1(9Z)_18:2(9Z,12Z)) [chloroplastMembrane] -> CoA [chloroplast] + [GL0301] TG(16:3(7Z,10Z,13Z)_18:1(9Z)_18:2(9Z,12Z)) [plastoglobuli]
   Genes: ATws_4_3G35650

247. phytyl ester synthase, EC 2.3.1.-
   [FA0705] CoA 16:3(7Z,10Z,13Z) [(7Z,10Z,13Z)-Hexadecatrienoyl-CoA] [chloroplastMembrane] + [GL0201] DG(18:2(9Z,12Z)/18:2(9Z,12Z)) [chloroplastMembrane] -> CoA [chloroplast] + [GL0301] TG(16:3(7Z,10Z,13Z)_18:2(9Z,12Z)_18:2(9Z,12Z)) [plastoglobuli]
   Genes: ATws_4_1G50340

248. phytyl ester synthase, EC 2.3.1.-
   [FA0705] CoA 16:3(7Z,10Z,13Z) [(7Z,10Z,13Z)-Hexadecatrienoyl-CoA] [chloroplastMembrane] + [GL0201] DG(18:2(9Z,12Z)/18:2(9Z,12Z)) [chloroplastMembrane] -> CoA [chloroplast] + [GL0301] TG(16:3(7Z,10Z,13Z)_18:2(9Z,12Z)_18:2(9Z,12Z)) [plastoglobuli]
   Genes: ATws_4_3G35650

249. phytyl ester synthase, EC 2.3.1.-
   [FA0705] CoA 16:3(7Z,10Z,13Z) [(7Z,10Z,13Z)-Hexadecatrienoyl-CoA] [chloroplastMembrane] + [GL0201] DG(18:2(9Z,12Z)_18:3(9Z,12Z,15Z)) [chloroplastMembrane] -> CoA [chloroplast] + [GL0301] TG(16:3(7Z,10Z,13Z)_18:2(9Z,12Z)_18:3(9Z,12Z,15Z)) [plastoglobuli]
   Genes: ATws_4_1G50340

250. phytyl ester synthase, EC 2.3.1.-
   [FA0705] CoA 16:3(7Z,10Z,13Z) [(7Z,10Z,13Z)-Hexadecatrienoyl-CoA] [chloroplastMembrane] + [GL0201] DG(18:2(9Z,12Z)_18:3(9Z,12Z,15Z)) [chloroplastMembrane] -> CoA [chloroplast] + [GL0301] TG(16:3(7Z,10Z,13Z)_18:2(9Z,12Z)_18:3(9Z,12Z,15Z)) [plastoglobuli]
   Genes: ATws_4_3G35650

251. phytyl ester synthase, EC 2.3.1.-
   [FA0705] CoA 16:3(7Z,10Z,13Z) [(7Z,10Z,13Z)-Hexadecatrienoyl-CoA] [chloroplastMembrane] + [GL0201] DG(18:3(9Z,12Z,15Z)/18:3(9Z,12Z,15Z)) [chloroplastMembrane] -> CoA [chloroplast] + [GL0301] TG(16:3(7Z,10Z,13Z)_18:3(9Z,12Z,15Z)_18:3(9Z,12Z,15Z)) [plastoglobuli]
   Genes: ATws_4_1G50340

252. phytyl ester synthase, EC 2.3.1.-
   [FA0705] CoA 16:3(7Z,10Z,13Z) [(7Z,10Z,13Z)-Hexadecatrienoyl-CoA] [chloroplastMembrane] + [GL0201] DG(18:3(9Z,12Z,15Z)/18:3(9Z,12Z,15Z)) [chloroplastMembrane] -> CoA [chloroplast] + [GL0301] TG(16:3(7Z,10Z,13Z)_18:3(9Z,12Z,15Z)_18:3(9Z,12Z,15Z)) [plastoglobuli]
   Genes: ATws_4_3G35650

253. phytyl ester synthase, EC 2.3.1.-
   [FA0706] 18:0-acp [Stearoyl-(acyl-carrier-protein)] [chloroplast] + [GL0201] DG(16:0/16:0) [chloroplastMembrane] -> holo-[acyl-carrier-protein] [chloroplast] + [GL0301] TG(16:0/16:0/18:0) [plastoglobuli]
   Genes: ATws_4_1G50340

254. phytyl ester synthase, EC 2.3.1.-
   [FA0706] 18:0-acp [Stearoyl-(acyl-carrier-protein)] [chloroplast] + [GL0201] DG(16:0/16:0) [chloroplastMembrane] -> holo-[acyl-carrier-protein] [chloroplast] + [GL0301] TG(16:0/16:0/18:0) [plastoglobuli]
   Genes: ATws_4_3G35650

255. phytyl ester synthase, EC 2.3.1.-
   [FA0706] 18:0-acp [Stearoyl-(acyl-carrier-protein)] [chloroplast] + [GL0201] DG(16:1(7Z)_16:0) [chloroplastMembrane] -> holo-[acyl-carrier-protein] [chloroplast] + [GL0301] TG(16:1(7Z)/16:0/18:0) [plastoglobuli]
   Genes: ATws_4_1G50340

256. phytyl ester synthase, EC 2.3.1.-
   [FA0706] 18:0-acp [Stearoyl-(acyl-carrier-protein)] [chloroplast] + [GL0201] DG(16:1(7Z)_16:0) [chloroplastMembrane] -> holo-[acyl-carrier-protein] [chloroplast] + [GL0301] TG(16:1(7Z)/16:0/18:0) [plastoglobuli]
   Genes: ATws_4_3G35650

257. phytyl ester synthase, EC 2.3.1.-
   [FA0706] 18:0-acp [Stearoyl-(acyl-carrier-protein)] [chloroplast] + [GL0201] DG(16:1(7Z)/16:1(7Z)) [chloroplastMembrane] -> holo-[acyl-carrier-protein] [chloroplast] + [GL0301] TG(16:1(7Z)/16:1(7Z)/18:0) [plastoglobuli]
   Genes: ATws_4_1G50340

258. phytyl ester synthase, EC 2.3.1.-
   [FA0706] 18:0-acp [Stearoyl-(acyl-carrier-protein)] [chloroplast] + [GL0201] DG(16:1(7Z)/16:1(7Z)) [chloroplastMembrane] -> holo-[acyl-carrier-protein] [chloroplast] + [GL0301] TG(16:1(7Z)/16:1(7Z)/18:0) [plastoglobuli]
   Genes: ATws_4_3G35650

259. phytyl ester synthase, EC 2.3.1.-
   [FA0706] 16:0-acp [Hexadecanoyl-[acyl-carrier-protein]] [chloroplast] + [GL0201] DG(18:1(9Z)/16:0), prokaryotic [chloroplastMembrane] -> holo-[acyl-carrier-protein] [chloroplast] + [GL0301] TG(16:0_16:0_18:1(9Z)) [plastoglobuli]
   Genes: ATws_4_1G50340

260. phytyl ester synthase, EC 2.3.1.-
   [FA0706] 16:0-acp [Hexadecanoyl-[acyl-carrier-protein]] [chloroplast] + [GL0201] DG(18:1(9Z)/16:0), prokaryotic [chloroplastMembrane] -> holo-[acyl-carrier-protein] [chloroplast] + [GL0301] TG(16:0_16:0_18:1(9Z)) [plastoglobuli]
   Genes: ATws_4_3G35650

261. phytyl ester synthase, EC 2.3.1.-
   [FA0706] 18:0-acp [Stearoyl-(acyl-carrier-protein)] [chloroplast] + [GL0201] DG(16:1(7Z)_16:2(7Z,10Z)) [chloroplastMembrane] -> holo-[acyl-carrier-protein] [chloroplast] + [GL0301] TG(16:1(7Z)/16:2(7Z,10Z)/18:0) [plastoglobuli]
   Genes: ATws_4_1G50340

262. phytyl ester synthase, EC 2.3.1.-
   [FA0706] 18:0-acp [Stearoyl-(acyl-carrier-protein)] [chloroplast] + [GL0201] DG(16:1(7Z)_16:2(7Z,10Z)) [chloroplastMembrane] -> holo-[acyl-carrier-protein] [chloroplast] + [GL0301] TG(16:1(7Z)/16:2(7Z,10Z)/18:0) [plastoglobuli]
   Genes: ATws_4_3G35650

263. phytyl ester synthase, EC 2.3.1.-
   [FA0706] 18:0-acp [Stearoyl-(acyl-carrier-protein)] [chloroplast] + [GL0201] DG(16:2(7Z,10Z)/16:2(7Z,10Z)) [chloroplastMembrane] -> holo-[acyl-carrier-protein] [chloroplast] + [GL0301] TG(16:2(7Z,10Z)/16:2(7Z,10Z)/18:0) [plastoglobuli]
   Genes: ATws_4_1G50340

264. phytyl ester synthase, EC 2.3.1.-
   [FA0706] 18:0-acp [Stearoyl-(acyl-carrier-protein)] [chloroplast] + [GL0201] DG(16:2(7Z,10Z)/16:2(7Z,10Z)) [chloroplastMembrane] -> holo-[acyl-carrier-protein] [chloroplast] + [GL0301] TG(16:2(7Z,10Z)/16:2(7Z,10Z)/18:0) [plastoglobuli]
   Genes: ATws_4_3G35650

265. phytyl ester synthase, EC 2.3.1.-
   [FA0706] 18:0-acp [Stearoyl-(acyl-carrier-protein)] [chloroplast] + [GL0201] DG(16:2(7Z,10Z)/16:3(7Z,10Z,13Z)) [chloroplastMembrane] -> holo-[acyl-carrier-protein] [chloroplast] + [GL0301] TG(16:2(7Z,10Z)/16:3(7Z,10Z,13Z)/18:0) [plastoglobuli]
   Genes: ATws_4_1G50340

266. phytyl ester synthase, EC 2.3.1.-
   [FA0706] 18:0-acp [Stearoyl-(acyl-carrier-protein)] [chloroplast] + [GL0201] DG(16:2(7Z,10Z)/16:3(7Z,10Z,13Z)) [chloroplastMembrane] -> holo-[acyl-carrier-protein] [chloroplast] + [GL0301] TG(16:2(7Z,10Z)/16:3(7Z,10Z,13Z)/18:0) [plastoglobuli]
   Genes: ATws_4_3G35650

267. phytyl ester synthase, EC 2.3.1.-
   [FA0706] 18:0-acp [Stearoyl-(acyl-carrier-protein)] [chloroplast] + [GL0201] DG(18:1(9Z)/16:0), prokaryotic [chloroplastMembrane] -> holo-[acyl-carrier-protein] [chloroplast] + [GL0301] TG(18:1(9Z)/16:0/18:0) [plastoglobuli]
   Genes: ATws_4_1G50340

268. phytyl ester synthase, EC 2.3.1.-
   [FA0706] 18:0-acp [Stearoyl-(acyl-carrier-protein)] [chloroplast] + [GL0201] DG(18:1(9Z)/16:0), prokaryotic [chloroplastMembrane] -> holo-[acyl-carrier-protein] [chloroplast] + [GL0301] TG(18:1(9Z)/16:0/18:0) [plastoglobuli]
   Genes: ATws_4_3G35650

269. phytyl ester synthase, EC 2.3.1.-
   [FA0706] 18:0-acp [Stearoyl-(acyl-carrier-protein)] [chloroplast] + [GL0201] DG(18:1(9Z)/16:1(7Z)), prokaryotic [chloroplastMembrane] -> holo-[acyl-carrier-protein] [chloroplast] + [GL0301] TG(18:1(9Z)/16:1(7Z)/18:0) [plastoglobuli]
   Genes: ATws_4_1G50340

270. phytyl ester synthase, EC 2.3.1.-
   [FA0706] 18:0-acp [Stearoyl-(acyl-carrier-protein)] [chloroplast] + [GL0201] DG(18:1(9Z)/16:1(7Z)), prokaryotic [chloroplastMembrane] -> holo-[acyl-carrier-protein] [chloroplast] + [GL0301] TG(18:1(9Z)/16:1(7Z)/18:0) [plastoglobuli]
   Genes: ATws_4_3G35650

271. phytyl ester synthase, EC 2.3.1.-
   [FA0706] 18:0-acp [Stearoyl-(acyl-carrier-protein)] [chloroplast] + [GL0201] DG(16:0/18:3(9Z,12Z,15Z)), eukaryotic [chloroplastMembrane] -> holo-[acyl-carrier-protein] [chloroplast] + [GL0301] TG(16:0/18:3(9Z,12Z,15Z)/18:0) [plastoglobuli]
   Genes: ATws_4_1G50340

272. phytyl ester synthase, EC 2.3.1.-
   [FA0706] 18:0-acp [Stearoyl-(acyl-carrier-protein)] [chloroplast] + [GL0201] DG(16:0/18:3(9Z,12Z,15Z)), eukaryotic [chloroplastMembrane] -> holo-[acyl-carrier-protein] [chloroplast] + [GL0301] TG(16:0/18:3(9Z,12Z,15Z)/18:0) [plastoglobuli]
   Genes: ATws_4_3G35650

273. phytyl ester synthase, EC 2.3.1.-
   [FA0706] 18:0-acp [Stearoyl-(acyl-carrier-protein)] [chloroplast] + [GL0201] DG(18:1(9Z)/16:2(7Z,10Z)), prokaryotic [chloroplastMembrane] -> holo-[acyl-carrier-protein] [chloroplast] + [GL0301] TG(18:1(9Z)/16:2(7Z,10Z)/18:0) [plastoglobuli]
   Genes: ATws_4_1G50340

274. phytyl ester synthase, EC 2.3.1.-
   [FA0706] 18:0-acp [Stearoyl-(acyl-carrier-protein)] [chloroplast] + [GL0201] DG(18:1(9Z)/16:2(7Z,10Z)), prokaryotic [chloroplastMembrane] -> holo-[acyl-carrier-protein] [chloroplast] + [GL0301] TG(18:1(9Z)/16:2(7Z,10Z)/18:0) [plastoglobuli]
   Genes: ATws_4_3G35650

275. phytyl ester synthase, EC 2.3.1.-
   [FA0706] 18:0-acp [Stearoyl-(acyl-carrier-protein)] [chloroplast] + [GL0201] DG(18:2(9Z,12Z)/16:1(7Z)), prokaryotic [chloroplastMembrane] -> holo-[acyl-carrier-protein] [chloroplast] + [GL0301] TG(18:2(9Z,12Z)/16:1(7Z)/18:0) [plastoglobuli]
   Genes: ATws_4_1G50340

276. phytyl ester synthase, EC 2.3.1.-
   [FA0706] 18:0-acp [Stearoyl-(acyl-carrier-protein)] [chloroplast] + [GL0201] DG(18:2(9Z,12Z)/16:1(7Z)), prokaryotic [chloroplastMembrane] -> holo-[acyl-carrier-protein] [chloroplast] + [GL0301] TG(18:2(9Z,12Z)/16:1(7Z)/18:0) [plastoglobuli]
   Genes: ATws_4_3G35650

277. phytyl ester synthase, EC 2.3.1.-
   [FA0706] 18:0-acp [Stearoyl-(acyl-carrier-protein)] [chloroplast] + [GL0201] DG(18:2(9Z,12Z)/16:2(7Z,10Z)), prokaryotic [chloroplastMembrane] -> holo-[acyl-carrier-protein] [chloroplast] + [GL0301] TG(18:2(9Z,12Z)/16:2(7Z,10Z)/18:0) [plastoglobuli]
   Genes: ATws_4_1G50340

278. phytyl ester synthase, EC 2.3.1.-
   [FA0706] 18:0-acp [Stearoyl-(acyl-carrier-protein)] [chloroplast] + [GL0201] DG(18:2(9Z,12Z)/16:2(7Z,10Z)), prokaryotic [chloroplastMembrane] -> holo-[acyl-carrier-protein] [chloroplast] + [GL0301] TG(18:2(9Z,12Z)/16:2(7Z,10Z)/18:0) [plastoglobuli]
   Genes: ATws_4_3G35650

279. phytyl ester synthase, EC 2.3.1.-
   [FA0706] 18:0-acp [Stearoyl-(acyl-carrier-protein)] [chloroplast] + [GL0201] DG(18:2(9Z,12Z)/16:3(7Z,10Z,13Z)), prokaryotic [chloroplastMembrane] -> holo-[acyl-carrier-protein] [chloroplast] + [GL0301] TG(18:2(9Z,12Z)/16:3(7Z,10Z,13Z)/18:0) [plastoglobuli]
   Genes: ATws_4_1G50340

280. phytyl ester synthase, EC 2.3.1.-
   [FA0706] 18:0-acp [Stearoyl-(acyl-carrier-protein)] [chloroplast] + [GL0201] DG(18:2(9Z,12Z)/16:3(7Z,10Z,13Z)), prokaryotic [chloroplastMembrane] -> holo-[acyl-carrier-protein] [chloroplast] + [GL0301] TG(18:2(9Z,12Z)/16:3(7Z,10Z,13Z)/18:0) [plastoglobuli]
   Genes: ATws_4_3G35650

281. phytyl ester synthase, EC 2.3.1.-
   [FA0706] 16:0-acp [Hexadecanoyl-[acyl-carrier-protein]] [chloroplast] + [GL0201] DG(18:1(9Z)/16:1(7Z)), prokaryotic [chloroplastMembrane] -> holo-[acyl-carrier-protein] [chloroplast] + [GL0301] TG(16:0_16:1(7Z)_18:1(9Z)) [plastoglobuli]
   Genes: ATws_4_1G50340

282. phytyl ester synthase, EC 2.3.1.-
   [FA0706] 16:0-acp [Hexadecanoyl-[acyl-carrier-protein]] [chloroplast] + [GL0201] DG(18:1(9Z)/16:1(7Z)), prokaryotic [chloroplastMembrane] -> holo-[acyl-carrier-protein] [chloroplast] + [GL0301] TG(16:0_16:1(7Z)_18:1(9Z)) [plastoglobuli]
   Genes: ATws_4_3G35650

283. phytyl ester synthase, EC 2.3.1.-
   [FA0706] 18:0-acp [Stearoyl-(acyl-carrier-protein)] [chloroplast] + [GL0201] DG(18:3(9Z,12Z,15Z)/16:2(7Z,10Z)), prokaryotic [chloroplastMembrane] -> holo-[acyl-carrier-protein] [chloroplast] + [GL0301] TG(18:3(9Z,12Z,15Z)/16:2(7Z,10Z)/18:0) [plastoglobuli]
   Genes: ATws_4_1G50340

284. phytyl ester synthase, EC 2.3.1.-
   [FA0706] 18:0-acp [Stearoyl-(acyl-carrier-protein)] [chloroplast] + [GL0201] DG(18:3(9Z,12Z,15Z)/16:2(7Z,10Z)), prokaryotic [chloroplastMembrane] -> holo-[acyl-carrier-protein] [chloroplast] + [GL0301] TG(18:3(9Z,12Z,15Z)/16:2(7Z,10Z)/18:0) [plastoglobuli]
   Genes: ATws_4_3G35650

285. phytyl ester synthase, EC 2.3.1.-
   [FA0706] 18:0-acp [Stearoyl-(acyl-carrier-protein)] [chloroplast] + [GL0201] DG(18:3(9Z,12Z,15Z)/16:3(7Z,10Z,13Z)), prokaryotic [chloroplastMembrane] -> holo-[acyl-carrier-protein] [chloroplast] + [GL0301] TG(18:3(9Z,12Z,15Z)/16:3(7Z,10Z,13Z)/18:0) [plastoglobuli]
   Genes: ATws_4_1G50340

286. phytyl ester synthase, EC 2.3.1.-
   [FA0706] 18:0-acp [Stearoyl-(acyl-carrier-protein)] [chloroplast] + [GL0201] DG(18:3(9Z,12Z,15Z)/16:3(7Z,10Z,13Z)), prokaryotic [chloroplastMembrane] -> holo-[acyl-carrier-protein] [chloroplast] + [GL0301] TG(18:3(9Z,12Z,15Z)/16:3(7Z,10Z,13Z)/18:0) [plastoglobuli]
   Genes: ATws_4_3G35650

287. phytyl ester synthase, EC 2.3.1.-
   [FA0706] 18:0-acp [Stearoyl-(acyl-carrier-protein)] [chloroplast] + [GL0201] DG(18:1(9Z)_18:2(9Z,12Z)) [chloroplastMembrane] -> holo-[acyl-carrier-protein] [chloroplast] + [GL0301] TG(18:1(9Z)/18:2(9Z,12Z)/18:0) [plastoglobuli]
   Genes: ATws_4_1G50340

288. phytyl ester synthase, EC 2.3.1.-
   [FA0706] 18:0-acp [Stearoyl-(acyl-carrier-protein)] [chloroplast] + [GL0201] DG(18:1(9Z)_18:2(9Z,12Z)) [chloroplastMembrane] -> holo-[acyl-carrier-protein] [chloroplast] + [GL0301] TG(18:1(9Z)/18:2(9Z,12Z)/18:0) [plastoglobuli]
   Genes: ATws_4_3G35650

289. phytyl ester synthase, EC 2.3.1.-
   [FA0706] 18:0-acp [Stearoyl-(acyl-carrier-protein)] [chloroplast] + [GL0201] DG(18:2(9Z,12Z)/18:2(9Z,12Z)) [chloroplastMembrane] -> holo-[acyl-carrier-protein] [chloroplast] + [GL0301] TG(18:2(9Z,12Z)/18:2(9Z,12Z)/18:0) [plastoglobuli]
   Genes: ATws_4_1G50340

290. phytyl ester synthase, EC 2.3.1.-
   [FA0706] 18:0-acp [Stearoyl-(acyl-carrier-protein)] [chloroplast] + [GL0201] DG(18:2(9Z,12Z)/18:2(9Z,12Z)) [chloroplastMembrane] -> holo-[acyl-carrier-protein] [chloroplast] + [GL0301] TG(18:2(9Z,12Z)/18:2(9Z,12Z)/18:0) [plastoglobuli]
   Genes: ATws_4_3G35650

291. phytyl ester synthase, EC 2.3.1.-
   [FA0706] 18:0-acp [Stearoyl-(acyl-carrier-protein)] [chloroplast] + [GL0201] DG(18:2(9Z,12Z)_18:3(9Z,12Z,15Z)) [chloroplastMembrane] -> holo-[acyl-carrier-protein] [chloroplast] + [GL0301] TG(18:2(9Z,12Z)/18:3(9Z,12Z,15Z)/18:0) [plastoglobuli]
   Genes: ATws_4_1G50340

292. phytyl ester synthase, EC 2.3.1.-
   [FA0706] 18:0-acp [Stearoyl-(acyl-carrier-protein)] [chloroplast] + [GL0201] DG(18:2(9Z,12Z)_18:3(9Z,12Z,15Z)) [chloroplastMembrane] -> holo-[acyl-carrier-protein] [chloroplast] + [GL0301] TG(18:2(9Z,12Z)/18:3(9Z,12Z,15Z)/18:0) [plastoglobuli]
   Genes: ATws_4_3G35650

293. phytyl ester synthase, EC 2.3.1.-
   [FA0706] 18:0-acp [Stearoyl-(acyl-carrier-protein)] [chloroplast] + [GL0201] DG(18:3(9Z,12Z,15Z)/18:3(9Z,12Z,15Z)) [chloroplastMembrane] -> holo-[acyl-carrier-protein] [chloroplast] + [GL0301] TG(18:3(9Z,12Z,15Z)/18:3(9Z,12Z,15Z)/18:0) [plastoglobuli]
   Genes: ATws_4_1G50340

294. phytyl ester synthase, EC 2.3.1.-
   [FA0706] 18:0-acp [Stearoyl-(acyl-carrier-protein)] [chloroplast] + [GL0201] DG(18:3(9Z,12Z,15Z)/18:3(9Z,12Z,15Z)) [chloroplastMembrane] -> holo-[acyl-carrier-protein] [chloroplast] + [GL0301] TG(18:3(9Z,12Z,15Z)/18:3(9Z,12Z,15Z)/18:0) [plastoglobuli]
   Genes: ATws_4_3G35650

295. phytyl ester synthase, EC 2.3.1.-
   [FA0706] 18:1(9Z)-acp [Oleoyl-(acyl-carrier-protein)] [chloroplast] + [GL0201] DG(16:0/16:0) [chloroplastMembrane] -> holo-[acyl-carrier-protein] [chloroplast] + [GL0301] TG(16:0_16:0_18:1(9Z)) [plastoglobuli]
   Genes: ATws_4_1G50340

296. phytyl ester synthase, EC 2.3.1.-
   [FA0706] 18:1(9Z)-acp [Oleoyl-(acyl-carrier-protein)] [chloroplast] + [GL0201] DG(16:0/16:0) [chloroplastMembrane] -> holo-[acyl-carrier-protein] [chloroplast] + [GL0301] TG(16:0_16:0_18:1(9Z)) [plastoglobuli]
   Genes: ATws_4_3G35650

297. phytyl ester synthase, EC 2.3.1.-
   [FA0706] 18:1(9Z)-acp [Oleoyl-(acyl-carrier-protein)] [chloroplast] + [GL0201] DG(16:1(7Z)_16:0) [chloroplastMembrane] -> holo-[acyl-carrier-protein] [chloroplast] + [GL0301] TG(16:0_16:1(7Z)_18:1(9Z)) [plastoglobuli]
   Genes: ATws_4_1G50340

298. phytyl ester synthase, EC 2.3.1.-
   [FA0706] 18:1(9Z)-acp [Oleoyl-(acyl-carrier-protein)] [chloroplast] + [GL0201] DG(16:1(7Z)_16:0) [chloroplastMembrane] -> holo-[acyl-carrier-protein] [chloroplast] + [GL0301] TG(16:0_16:1(7Z)_18:1(9Z)) [plastoglobuli]
   Genes: ATws_4_3G35650

299. phytyl ester synthase, EC 2.3.1.-
   [FA0706] 18:1(9Z)-acp [Oleoyl-(acyl-carrier-protein)] [chloroplast] + [GL0201] DG(16:1(7Z)/16:1(7Z)) [chloroplastMembrane] -> holo-[acyl-carrier-protein] [chloroplast] + [GL0301] TG(16:1(7Z)_16:1(7Z)_18:1(9Z)) [plastoglobuli]
   Genes: ATws_4_1G50340

300. phytyl ester synthase, EC 2.3.1.-
   [FA0706] 18:1(9Z)-acp [Oleoyl-(acyl-carrier-protein)] [chloroplast] + [GL0201] DG(16:1(7Z)/16:1(7Z)) [chloroplastMembrane] -> holo-[acyl-carrier-protein] [chloroplast] + [GL0301] TG(16:1(7Z)_16:1(7Z)_18:1(9Z)) [plastoglobuli]
   Genes: ATws_4_3G35650

301. phytyl ester synthase, EC 2.3.1.-
   [FA0706] 18:1(9Z)-acp [Oleoyl-(acyl-carrier-protein)] [chloroplast] + [GL0201] DG(16:1(7Z)_16:2(7Z,10Z)) [chloroplastMembrane] -> holo-[acyl-carrier-protein] [chloroplast] + [GL0301] TG(16:1(7Z)_16:2(7Z,10Z)_18:1(9Z)) [plastoglobuli]
   Genes: ATws_4_1G50340

302. phytyl ester synthase, EC 2.3.1.-
   [FA0706] 18:1(9Z)-acp [Oleoyl-(acyl-carrier-protein)] [chloroplast] + [GL0201] DG(16:1(7Z)_16:2(7Z,10Z)) [chloroplastMembrane] -> holo-[acyl-carrier-protein] [chloroplast] + [GL0301] TG(16:1(7Z)_16:2(7Z,10Z)_18:1(9Z)) [plastoglobuli]
   Genes: ATws_4_3G35650

303. phytyl ester synthase, EC 2.3.1.-
   [FA0706] 16:0-acp [Hexadecanoyl-[acyl-carrier-protein]] [chloroplast] + [GL0201] DG(16:0/18:3(9Z,12Z,15Z)), eukaryotic [chloroplastMembrane] -> holo-[acyl-carrier-protein] [chloroplast] + [GL0301] TG(16:0_16:0_18:3(9Z,12Z,15Z)) [plastoglobuli]
   Genes: ATws_4_1G50340

304. phytyl ester synthase, EC 2.3.1.-
   [FA0706] 16:0-acp [Hexadecanoyl-[acyl-carrier-protein]] [chloroplast] + [GL0201] DG(16:0/18:3(9Z,12Z,15Z)), eukaryotic [chloroplastMembrane] -> holo-[acyl-carrier-protein] [chloroplast] + [GL0301] TG(16:0_16:0_18:3(9Z,12Z,15Z)) [plastoglobuli]
   Genes: ATws_4_3G35650